A KEGG organism pathway
Organism: Bifidobacterium longum subsp. infantis 157F (Prokaryotes > Bacteria > Actinomycetota > Bifidobacterium)
Genes are placed on KEGG's reference pathway by orthology. The organism may not use every step.

## Reactions
  Chloroacetaldehyde => Chloroacetic acid. Chloroacetaldehyde + NAD+ + H2O <=> Chloroacetic acid + NADH + H+ (R05286, EC 1.2.1.3). Catalysed by aldehyde dehydrogenase (NAD+): BLIF_0505.
  trans-3-Chloro-2-propene-1-ol => trans-3-Chloroallyl aldehyde. trans-3-Chloro-2-propene-1-ol + NAD+ <=> trans-3-Chloroallyl aldehyde + NADH + H+ (R05233, EC 1.1.1.1). Catalysed by acetaldehyde dehydrogenase / alcohol dehydrogenase: BLIF_1753.
  trans-3-Chloroallyl aldehyde => trans-3-Chloroacrylic acid. trans-3-Chloroallyl aldehyde + H2O <=> trans-3-Chloroacrylic acid + 2 H+ (R05237, EC 1.2.1.3). Catalysed by aldehyde dehydrogenase (NAD+): BLIF_0505.
  cis-3-Chloro-2-propene-1-ol => cis-3-Chloroallyl aldehyde. cis-3-Chloro-2-propene-1-ol + NAD+ <=> cis-3-Chloroallyl aldehyde + NADH + H+ (R05234, EC 1.1.1.1). Catalysed by acetaldehyde dehydrogenase / alcohol dehydrogenase: BLIF_1753.
  cis-3-Chloroallyl aldehyde => cis-3-Chloroacrylic acid. cis-3-Chloroallyl aldehyde + H2O <=> cis-3-Chloroacrylic acid + 2 H+ (R05238, EC 1.2.1.3). Catalysed by aldehyde dehydrogenase (NAD+): BLIF_0505.

Name of this pathway: Chloroalkane and chloroalkene degradation - Bifidobacterium longum subsp. infantis 157F
KEGG pathway blf00625
Class: Metabolism > Xenobiotics biodegradation and metabolism
